A KEGG organism pathway
Organism: Salinimonas iocasae (Prokaryotes > Bacteria > other Gammaproteobacteria > Salinimonas) (part 4 of 8)
Genes are placed on KEGG's reference pathway by orthology. The organism may not use every step.

Reaction sequence 45:
(1) L-Glutamate <=> L-Glutamyl 5-phosphate. ATP + L-Glutamate <=> ADP + L-Glutamyl 5-phosphate (R00239, EC 2.7.2.11). Catalysed by glutamate 5-kinase: proB (FBQ74_08965), proB (FBQ74_16960).
(2) L-Glutamyl 5-phosphate <=> L-Glutamate 5-semialdehyde. L-Glutamate 5-semialdehyde + Orthophosphate + NADP+ <=> L-Glutamyl 5-phosphate + NADPH + H+ (R03313, EC 1.2.1.41). Catalysed by glutamate-5-semialdehyde dehydrogenase: FBQ74_08960.
(3) L-Glutamate 5-semialdehyde <=> (S)-1-Pyrroline-5-carboxylate. L-Glutamate 5-semialdehyde <=> (S)-1-Pyrroline-5-carboxylate + H2O (R03314). Non-enzymatic.
(4) (S)-1-Pyrroline-5-carboxylate <=> L-Proline. L-Proline + NADP+ <=> (S)-1-Pyrroline-5-carboxylate + NADPH + H+ (R01251, EC 1.5.1.2). Catalysed by pyrroline-5-carboxylate reductase: FBQ74_04275.

Reaction sequence 46:
(1) Choline <=> Betaine aldehyde. Choline + Acceptor <=> Betaine aldehyde + Reduced acceptor (R01025, EC 1.1.99.1). Catalysed by choline dehydrogenase: betA (FBQ74_10545).
(2) Betaine aldehyde <=> Betaine. Betaine aldehyde + NAD+ + H2O <=> Betaine + NADH + 2 H+ (R02565, EC 1.2.1.8). Catalysed by betaine-aldehyde dehydrogenase: betB (FBQ74_10540). Alternatively: Betaine aldehyde + NADP+ + H2O <=> Betaine + NADPH + 2 H+ (R02566, EC 1.2.1.8). Catalysed by betaine-aldehyde dehydrogenase: betB.

Reaction sequence 47:
(1) Phosphatidate <=> CDP-diacylglycerol. CTP + Phosphatidate <=> Diphosphate + CDP-diacylglycerol (R01799, EC 2.7.7.41). Catalysed by phosphatidate cytidylyltransferase: FBQ74_12920.
(2) CDP-diacylglycerol <=> Phosphatidylserine. CDP-diacylglycerol + L-Serine <=> CMP + Phosphatidylserine (R01800, EC 2.7.8.8). Catalysed by CDP-diacylglycerol---serine O-phosphatidyltransferase: pssA (FBQ74_06015).
(3) Phosphatidylserine <=> Phosphatidylethanolamine. Phosphatidylserine <=> Phosphatidylethanolamine + CO2 (R02055, EC 4.1.1.65). Catalysed by phosphatidylserine decarboxylase: psd (FBQ74_15410).

Reaction sequence 48:
(1) Carbamoyl phosphate + L-Ornithine <=> L-Citrulline. Carbamoyl phosphate + L-Ornithine <=> Orthophosphate + L-Citrulline (R01398, EC 2.1.3.3). Catalysed by ornithine carbamoyltransferase: FBQ74_15515.
(2) L-Citrulline + L-Aspartate <=> N-(L-Arginino)succinate. ATP + L-Citrulline + L-Aspartate <=> AMP + Diphosphate + N-(L-Arginino)succinate (R01954, EC 6.3.4.5). Catalysed by argininosuccinate synthase: FBQ74_15520.
(3) N-(L-Arginino)succinate <=> L-Arginine + Fumarate. N-(L-Arginino)succinate <=> Fumarate + L-Arginine (R01086, EC 4.3.2.1). Catalysed by argininosuccinate lyase: argH (FBQ74_15525).

Reaction sequence 49:
(1) L-Serine <=> O-Acetyl-L-serine. L-Serine + Acetyl-CoA <=> O-Acetyl-L-serine + CoA (R00586, EC 2.3.1.30). Catalysed by serine O-acetyltransferase: cysE (FBQ74_00840), cysE (FBQ74_05420).
(2) O-Acetyl-L-serine + Hydrogen sulfide <=> L-Cysteine. O-Acetyl-L-serine + Hydrogen sulfide <=> L-Cysteine + Acetate (R00897, EC 2.5.1.47). Catalysed by cysteine synthase: FBQ74_02240, cysK (FBQ74_09220).

Reaction sequence 50:
(1) L-Glutamate <=> gamma-L-Glutamyl-L-cysteine. ATP + L-Glutamate + L-Cysteine <=> ADP + Orthophosphate + gamma-L-Glutamyl-L-cysteine (R00894, EC 6.3.2.2). Catalysed by glutamate---cysteine ligase: FBQ74_12100.
(2) gamma-L-Glutamyl-L-cysteine <=> Glutathione. ATP + gamma-L-Glutamyl-L-cysteine + Glycine <=> ADP + Orthophosphate + Glutathione (R00497, EC 6.3.2.3). Catalysed by glutathione synthase: gshB (FBQ74_04310).

Reaction sequence 51:
(1) Starch <=> D-Glucose 1-phosphate. Starch + Orthophosphate <=> Amylose + D-Glucose 1-phosphate (R02111, EC 2.4.1.1). Catalysed by glycogen phosphorylase: FBQ74_10615; 4-alpha-glucanotransferase: malQ (FBQ74_07545); pullulanase: pulA (FBQ74_01410).
(2) D-Glucose 1-phosphate <=> D-Glucose 6-phosphate (R08639, EC 5.4.2.2). Catalysed by phosphoglucomutase: FBQ74_10620.

Reaction sequence 52:
(1) L-Proline <=> (S)-1-Pyrroline-5-carboxylate. L-Proline + Quinone <=> (S)-1-Pyrroline-5-carboxylate + Hydroquinone (R01253, EC 1.5.5.2). Catalysed by RHH-type transcriptional regulator, proline utilization regulon repressor / proline dehydrogenase / delta 1-pyrroline-5-carboxylate dehydrogenase: putA (FBQ74_14745).
(2) (S)-1-Pyrroline-5-carboxylate <=> L-Glutamate 5-semialdehyde. L-Glutamate 5-semialdehyde <=> (S)-1-Pyrroline-5-carboxylate + H2O (R03314). Non-enzymatic.
(3) L-Glutamate 5-semialdehyde <=> L-Glutamate. L-Glutamate 5-semialdehyde + NADP+ + H2O <=> L-Glutamate + NADPH + H+ (R13148, EC 1.2.1.88). Catalysed by RHH-type transcriptional regulator, proline utilization regulon repressor / proline dehydrogenase / delta 1-pyrroline-5-carboxylate dehydrogenase: putA.

Reaction sequence 53:
(1) UDP-glucose <=> UDP-glucuronate. UDP-glucose + H2O + 2 NAD+ <=> UDP-glucuronate + 2 NADH + 2 H+ (R00286, EC 1.1.1.22). Catalysed by UDPglucose 6-dehydrogenase: FBQ74_13050.
(2) UDP-glucuronate <=> UDP-D-galacturonate (R01385, EC 5.1.3.6). Catalysed by UDP-glucuronate 4-epimerase: FBQ74_05300.

Reaction sequence 54:
(1) UDP-N-acetyl-alpha-D-glucosamine <=> UDP-N-acetyl-D-mannosamine (R00420, EC 5.1.3.14). Catalysed by UDP-N-acetylglucosamine 2-epimerase (non-hydrolysing): FBQ74_02435.
(2) UDP-N-acetyl-D-mannosamine <=> UDP-N-acetyl-D-mannosaminouronate. UDP-N-acetyl-D-mannosamine + 2 NAD+ + H2O <=> UDP-N-acetyl-D-mannosaminouronate + 2 NADH + 2 H+ (R03317, EC 1.1.1.336). Catalysed by UDP-N-acetyl-D-mannosaminuronic acid dehydrogenase: wecC (FBQ74_02440).

Reaction sequence 55 (genes listed for only part of it):
(1) CO2 + D-Ribulose 1,5-bisphosphate <=> 3-Phospho-D-glycerate. Reaction R00024. No gene is listed for this step.
(2) 3-Phospho-D-glycerate <=> 3-Phospho-D-glyceroyl phosphate. Reaction R01512 (FBQ74_13775), as in step 7 of reaction sequence 10.
(3) 3-Phospho-D-glyceroyl phosphate <=> D-Glyceraldehyde 3-phosphate. Reaction R01061 (gap, FBQ74_07575), as in step 6 of reaction sequence 10.
(4) D-Glyceraldehyde 3-phosphate <=> Glycerone phosphate. Reaction R01015 (FBQ74_09040), as in step 5 of reaction sequence 10.
(5) D-Glyceraldehyde 3-phosphate + Glycerone phosphate <=> D-Fructose 1,6-bisphosphate. Reaction R01068 (FBQ74_13770), as in step 4 of reaction sequence 10.
(6) D-Fructose 1,6-bisphosphate <=> D-Fructose 6-phosphate. Reaction R00762 (FBQ74_00900), as in step 8 of reaction sequence 17.
(7) D-Fructose 6-phosphate + D-Glyceraldehyde 3-phosphate <=> D-Erythrose 4-phosphate + D-Xylulose 5-phosphate. Reaction R01067 (tkt), as in step 8 of reaction sequence 6.
(8) D-Erythrose 4-phosphate + Glycerone phosphate <=> Sedoheptulose 1,7-bisphosphate. Sedoheptulose 1,7-bisphosphate <=> Glycerone phosphate + D-Erythrose 4-phosphate (R01829, EC 4.1.2.13). Catalysed by fructose-bisphosphate aldolase, class I: FBQ74_13770.
(9) From the product of step 7: D-Erythrose 4-phosphate + D-Fructose 6-phosphate <=> Sedoheptulose 7-phosphate + D-Glyceraldehyde 3-phosphate. Reaction R08575 (tal), as in step 7 of reaction sequence 6.
(10) From the product of step 8: Sedoheptulose 1,7-bisphosphate <=> Sedoheptulose 7-phosphate. Reaction R01845. No gene is listed for this step.
(11) Sedoheptulose 7-phosphate + D-Glyceraldehyde 3-phosphate <=> D-Ribose 5-phosphate + D-Xylulose 5-phosphate. Reaction R01641 (tkt), as in step 6 of reaction sequence 6.
(12) D-Ribose 5-phosphate <=> D-Ribulose 5-phosphate. Reaction R01056 (rpiA), as in step 5 of reaction sequence 6.
(13) From the product of step 11: D-Xylulose 5-phosphate <=> D-Ribulose 5-phosphate. Reaction R01529 (FBQ74_15650), as in step 4 of reaction sequence 6.
(14) D-Ribulose 5-phosphate <=> D-Ribulose 1,5-bisphosphate. ATP + D-Ribulose 5-phosphate <=> ADP + D-Ribulose 1,5-bisphosphate (R01523, EC 2.7.1.19). Catalysed by phosphoribulokinase: FBQ74_16475.

Reaction sequence 56 (genes listed for only part of it):
(1) UDP-N-acetyl-alpha-D-glucosamine <=> UDP-3-O-(3-hydroxytetradecanoyl)-N-acetylglucosamine. (3R)-3-Hydroxytetradecanoyl-[acyl-carrier protein] + UDP-N-acetyl-alpha-D-glucosamine <=> Acyl-carrier protein + UDP-3-O-(3-hydroxytetradecanoyl)-N-acetylglucosamine (R04567, EC 2.3.1.129). Catalysed by UDP-N-acetylglucosamine acyltransferase: lpxA (FBQ74_12890).
(2) UDP-3-O-(3-hydroxytetradecanoyl)-N-acetylglucosamine <=> UDP-3-O-(3-hydroxytetradecanoyl)-D-glucosamine. UDP-3-O-(3-hydroxytetradecanoyl)-N-acetylglucosamine + H2O <=> UDP-3-O-(3-hydroxytetradecanoyl)-D-glucosamine + Acetate (R04587, EC 3.5.1.108). Catalysed by UDP-3-O-[3-hydroxymyristoyl] N-acetylglucosamine deacetylase: lpxC (FBQ74_04445).
(3) UDP-3-O-(3-hydroxytetradecanoyl)-D-glucosamine <=> UDP-2,3-bis(3-hydroxytetradecanoyl)glucosamine. UDP-3-O-(3-hydroxytetradecanoyl)-D-glucosamine + (3R)-3-Hydroxytetradecanoyl-[acyl-carrier protein] <=> UDP-2,3-bis(3-hydroxytetradecanoyl)glucosamine + Acyl-carrier protein (R04550, EC 2.3.1.191). Catalysed by UDP-3-O-[3-hydroxymyristoyl] glucosamine N-acyltransferase: lpxD (FBQ74_05850).
(4) UDP-2,3-bis(3-hydroxytetradecanoyl)glucosamine <=> Lipid X. UDP-2,3-bis(3-hydroxytetradecanoyl)glucosamine + H2O <=> UMP + Lipid X (R04549, EC 3.6.1.54). Catalysed by UDP-2,3-diacylglucosamine hydrolase: lpxH (FBQ74_06595).
(5) UDP-2,3-bis(3-hydroxytetradecanoyl)glucosamine + Lipid X <=> Lipid A disaccharide. UDP-2,3-bis(3-hydroxytetradecanoyl)glucosamine + Lipid X <=> UDP + Lipid A disaccharide (R04606, EC 2.4.1.182). Catalysed by lipid-A-disaccharide synthase: FBQ74_12885.
(6) Lipid A disaccharide <=> 2,3,2'3'-Tetrakis(3-hydroxytetradecanoyl)-D-glucosaminyl-1,6-beta-D-glucosamine 1,4'-bisphosphate. ATP + Lipid A disaccharide <=> ADP + 2,3,2'3'-Tetrakis(3-hydroxytetradecanoyl)-D-glucosaminyl-1,6-beta-D-glucosamine 1,4'-bisphosphate (R04657, EC 2.7.1.130). Catalysed by tetraacyldisaccharide 4'-kinase: FBQ74_08875.
(7) 2,3,2'3'-Tetrakis(3-hydroxytetradecanoyl)-D-glucosaminyl-1,6-beta-D-glucosamine 1,4'-bisphosphate <=> 3-Deoxy-D-manno-octulosonyl-lipid IV(A). 2,3,2'3'-Tetrakis(3-hydroxytetradecanoyl)-D-glucosaminyl-1,6-beta-D-glucosamine 1,4'-bisphosphate + CMP-3-deoxy-D-manno-octulosonate <=> 3-Deoxy-D-manno-octulosonyl-lipid IV(A) + CMP (R04658, EC 2.4.99.12). Catalysed by 3-deoxy-D-manno-octulosonic-acid transferase: FBQ74_15865.
(8) 3-Deoxy-D-manno-octulosonyl-lipid IV(A) <=> KDO2-lipid IVA. 3-Deoxy-D-manno-octulosonyl-lipid IV(A) + CMP-3-deoxy-D-manno-octulosonate <=> KDO2-lipid IVA + CMP (R05074, EC 2.4.99.13). Catalysed by 3-deoxy-D-manno-octulosonic-acid transferase: FBQ74_15865.
(9) KDO2-lipid IVA <=> Lauroyl-KDO2-lipid IV(A). Dodecanoyl-[acyl-carrier protein] + KDO2-lipid IVA <=> Lauroyl-KDO2-lipid IV(A) + Acyl-carrier protein (R05146, EC 2.3.1.241). Catalysed by Kdo2-lipid IVA lauroyltransferase/acyltransferase: lpxL (FBQ74_05035).
(10) Lauroyl-KDO2-lipid IV(A) <=> KDO2-lipid A. Reaction R05075. No gene is listed for this step.

Reaction sequence 57 (genes listed for only part of it):
(1) L-Aspartate <=> 4-Phospho-L-aspartate. Reaction R00480 (lysC, thrA), as in step 1 of reaction sequence 11.
(2) 4-Phospho-L-aspartate <=> L-Aspartate 4-semialdehyde. Reaction R02291 (FBQ74_06520, asd), as in step 2 of reaction sequence 11.
(3) L-Aspartate 4-semialdehyde <=> L-Homoserine. Reaction R01773 (thrA), as in step 3 of reaction sequence 24. Alternatively: Reaction R01775 (thrA), as in step 3 of reaction sequence 24.
(4) L-Homoserine <=> O-Succinyl-L-homoserine. Succinyl-CoA + L-Homoserine <=> CoA + O-Succinyl-L-homoserine (R01777, EC 2.3.1.46). Catalysed by homoserine O-acetyltransferase/O-succinyltransferase: FBQ74_10965; homoserine O-succinyltransferase/O-acetyltransferase: metA (FBQ74_12465).
(5) O-Succinyl-L-homoserine <=> L-Cystathionine. Reaction R03260. No gene is listed for this step.
(6) From the product of step 3: L-Homoserine <=> O-Phospho-L-homoserine. Reaction R01771 (thrB), as in step 4 of reaction sequence 24.
(7) O-Phospho-L-homoserine <=> L-Cystathionine. Reaction R13363. No gene is listed for this step.
(8) L-Cystathionine <=> L-Homocysteine. L-Cystathionine + H2O <=> L-Homocysteine + Ammonia + Pyruvate (R01286, EC 4.4.1.13). Catalysed by cysteine-S-conjugate beta-lyase: FBQ74_03945, FBQ74_07955.
(9) L-Homocysteine <=> L-Methionine. 5-Methyltetrahydrofolate + L-Homocysteine <=> Tetrahydrofolate + L-Methionine (R00946, EC 2.1.1.13). Catalysed by 5-methyltetrahydrofolate--homocysteine methyltransferase: metH (FBQ74_12455). Alternatively: 5-Methyltetrahydropteroyltri-L-glutamate + L-Homocysteine <=> Tetrahydropteroyltri-L-glutamate + L-Methionine (R04405, EC 2.1.1.14). Catalysed by 5-methyltetrahydropteroyltriglutamate--homocysteine methyltransferase: metE (FBQ74_11995).

Reaction sequence 58 (genes listed for only part of it):
(1) Acetyl-CoA <=> Pyruvate. Reaction R01196 or R10866. No gene is listed for this step.
(2) Pyruvate <=> Phosphoenolpyruvate. ATP + Pyruvate + H2O <=> AMP + Phosphoenolpyruvate + Orthophosphate (R00199, EC 2.7.9.2). Catalysed by pyruvate, water dikinase: ppsA (FBQ74_07380).
(3) Phosphoenolpyruvate <=> Oxaloacetate. Orthophosphate + Oxaloacetate <=> H2O + Phosphoenolpyruvate + CO2 (R00345, EC 4.1.1.31). Catalysed by phosphoenolpyruvate carboxylase: FBQ74_02740.
(4) Oxaloacetate <=> (S)-Malate. Reaction R00342 (mdh), as in step 10 of reaction sequence 4.
(5) (S)-Malate <=> Fumarate. Reaction R01082 (FBQ74_08390, FBQ74_06840), as in step 9 of reaction sequence 4.
(6) Fumarate <=> Succinate. Reaction R02164 (sdhA, FBQ74_08790, sdhC, sdhD), as in step 8 of reaction sequence 4.
(7) Succinate <=> Succinyl-CoA. Reaction R00405 (sucD, sucC), as in step 7 of reaction sequence 4.
(8) Succinyl-CoA <=> 2-Oxoglutarate. Reaction R01197. No gene is listed for this step.
(9) 2-Oxoglutarate <=> Isocitrate. Reaction R00267 (FBQ74_07430), as in step 3 of reaction sequence 4.
(10) Isocitrate <=> cis-Aconitate. Reaction R01900 (acnA, acnB), as in step 2 of reaction sequence 4.
(11) cis-Aconitate <=> Citrate. Reaction R01325 (acnA, acnB), as in step 2 of reaction sequence 4.
(12) Citrate <=> (3S)-Citryl-CoA. Reaction R01322. No gene is listed for this step.
(13) (3S)-Citryl-CoA <=> Oxaloacetate + Acetyl-CoA. Reaction R00354. No gene is listed for this step.

Reaction sequence 59 (genes listed for only part of it):
(1) D-Glyceraldehyde 3-phosphate + Pyruvate <=> 1-Deoxy-D-xylulose 5-phosphate. Pyruvate + D-Glyceraldehyde 3-phosphate <=> 1-Deoxy-D-xylulose 5-phosphate + CO2 (R05636, EC 2.2.1.7). Catalysed by 1-deoxy-D-xylulose-5-phosphate synthase: FBQ74_05900.
(2) 1-Deoxy-D-xylulose 5-phosphate <=> 2-C-Methyl-D-erythritol 4-phosphate. 2-C-Methyl-D-erythritol 4-phosphate + NADP+ <=> 1-Deoxy-D-xylulose 5-phosphate + NADPH + H+ (R05688, EC 1.1.1.267). Catalysed by 1-deoxy-D-xylulose-5-phosphate reductoisomerase: FBQ74_12915.
(3) 2-C-Methyl-D-erythritol 4-phosphate <=> 4-(Cytidine 5'-diphospho)-2-C-methyl-D-erythritol. 2-C-Methyl-D-erythritol 4-phosphate + CTP <=> 4-(Cytidine 5'-diphospho)-2-C-methyl-D-erythritol + Diphosphate (R05633, EC 2.7.7.60). Catalysed by 2-C-methyl-D-erythritol 4-phosphate cytidylyltransferase: ispD (FBQ74_14755).
(4) 4-(Cytidine 5'-diphospho)-2-C-methyl-D-erythritol <=> 2-Phospho-4-(cytidine 5'-diphospho)-2-C-methyl-D-erythritol. 4-(Cytidine 5'-diphospho)-2-C-methyl-D-erythritol + ATP <=> 2-Phospho-4-(cytidine 5'-diphospho)-2-C-methyl-D-erythritol + ADP (R05634, EC 2.7.1.148). Catalysed by 4-diphosphocytidyl-2-C-methyl-D-erythritol kinase: ispE (FBQ74_10705).
(5) 2-Phospho-4-(cytidine 5'-diphospho)-2-C-methyl-D-erythritol <=> 2-C-Methyl-D-erythritol 2,4-cyclodiphosphate. 2-Phospho-4-(cytidine 5'-diphospho)-2-C-methyl-D-erythritol <=> 2-C-Methyl-D-erythritol 2,4-cyclodiphosphate + CMP (R05637, EC 4.6.1.12). Catalysed by 2-C-methyl-D-erythritol 2,4-cyclodiphosphate synthase: ispF (FBQ74_14760).
(6) 2-C-Methyl-D-erythritol 2,4-cyclodiphosphate <=> 1-Hydroxy-2-methyl-2-butenyl 4-diphosphate. 2-C-Methyl-D-erythritol 2,4-cyclodiphosphate + 2 Reduced ferredoxin <=> 1-Hydroxy-2-methyl-2-butenyl 4-diphosphate + H2O + 2 Oxidized ferredoxin (R08689, EC 1.17.7.1). Catalysed by (E)-4-hydroxy-3-methylbut-2-enyl-diphosphate synthase: ispG (FBQ74_05490). Alternatively: 1-Hydroxy-2-methyl-2-butenyl 4-diphosphate + H2O + Oxidized flavodoxin <=> 2-C-Methyl-D-erythritol 2,4-cyclodiphosphate + Reduced flavodoxin (R10859, EC 1.17.7.3). Catalysed by (E)-4-hydroxy-3-methylbut-2-enyl-diphosphate synthase: ispG.
(7) 1-Hydroxy-2-methyl-2-butenyl 4-diphosphate <=> Isopentenyl diphosphate. 1-Hydroxy-2-methyl-2-butenyl 4-diphosphate + 2 Reduced ferredoxin + 2 H+ <=> Isopentenyl diphosphate + 2 Oxidized ferredoxin + H2O (R05884, EC 1.17.7.4). Catalysed by 4-hydroxy-3-methylbut-2-en-1-yl diphosphate reductase: ispH (FBQ74_05700).
(8) Isopentenyl diphosphate <=> Dimethylallyl diphosphate. Reaction R01123. No gene is listed for this step.

Reaction sequence 60 (genes listed for only part of it):
(1) D-Ribulose 1,5-bisphosphate <=> 2-Phosphoglycolate + 3-Phospho-D-glycerate. Reaction R03140. No gene is listed for this step.
(2) 2-Phosphoglycolate <=> Glycolate. 2-Phosphoglycolate + H2O <=> Glycolate + Orthophosphate (R01334, EC 3.1.3.18). Catalysed by phosphoglycolate phosphatase: FBQ74_09790.
(3) Glycolate + Oxygen <=> Glyoxylate + Hydrogen peroxide. Reaction R00475. No gene is listed for this step.
(4) Hydrogen peroxide => Oxygen. 2 Hydrogen peroxide <=> Oxygen + 2 H2O (R00009, EC 1.11.1.6). Catalysed by catalase: FBQ74_15740, FBQ74_18185.
(5) From the product of step 3: Glyoxylate + L-Glutamate <=> 2-Oxoglutarate + Glycine. Glycine + 2-Oxoglutarate <=> Glyoxylate + L-Glutamate (R00372, EC 2.6.1.44). Catalysed by alanine-glyoxylate transaminase / serine-glyoxylate transaminase / serine-pyruvate transaminase: FBQ74_08335.
  Alternative to step 5: Glyoxylate <=> Glycine. L-Alanine + Glyoxylate <=> Pyruvate + Glycine (R00369, EC 2.6.1.44). Catalysed by alanine-glyoxylate transaminase / serine-glyoxylate transaminase / serine-pyruvate transaminase: FBQ74_08335.
(6) Glycine <=> L-Serine. 5,10-Methylenetetrahydrofolate + Glycine + H2O <=> Tetrahydrofolate + L-Serine (R00945, EC 2.1.2.1). Catalysed by glycine hydroxymethyltransferase: FBQ74_05855.
(7) L-Serine + Glyoxylate <=> Hydroxypyruvate + Glycine (R00588, EC 2.6.1.45). Catalysed by alanine-glyoxylate transaminase / serine-glyoxylate transaminase / serine-pyruvate transaminase: FBQ74_08335.
(8) Hydroxypyruvate <=> D-Glycerate. D-Glycerate + NAD+ <=> Hydroxypyruvate + NADH + H+ (R01388, EC 1.1.1.29). Catalysed by glycerate dehydrogenase: FBQ74_16950.
(9) D-Glycerate <=> 3-Phospho-D-glycerate. ATP + D-Glycerate <=> ADP + 3-Phospho-D-glycerate (R01514, EC 2.7.1.31). Catalysed by D-glycerate 3-kinase: FBQ74_09165.
(10) From the product of step 7: Glycine <=> Ammonia. Reaction R01221 (gcvP, lpdA, gcvT, gcvH), as in step 4 of reaction sequence 37.

Reaction sequence 61 (genes listed for only part of it):
(1) Malonyl-[acyl-carrier protein] <=> Malonyl-[acp] methyl ester. S-Adenosyl-L-methionine + Malonyl-[acyl-carrier protein] <=> S-Adenosyl-L-homocysteine + Malonyl-[acp] methyl ester (R09543, EC 2.1.1.197). Catalysed by malonyl-CoA O-methyltransferase: FBQ74_11365.
(2) Malonyl-[acp] methyl ester <=> 3-Ketoglutaryl-[acp] methyl ester. Malonyl-[acp] methyl ester + Malonyl-[acyl-carrier protein] <=> 3-Ketoglutaryl-[acp] methyl ester + CO2 + Acyl-carrier protein (R10115, EC 2.3.1.179, 2.3.1.41). Catalysed by 3-oxoacyl-[acyl-carrier-protein] synthase I: fabB; 3-oxoacyl-[acyl-carrier-protein] synthase II: fabF.
(3) 3-Ketoglutaryl-[acp] methyl ester <=> 3-Hydroxyglutaryl-[acp] methyl ester. 3-Ketoglutaryl-[acp] methyl ester + NADPH + H+ <=> 3-Hydroxyglutaryl-[acp] methyl ester + NADP+ (R10116, EC 1.1.1.100). Catalysed by 3-oxoacyl-[acyl-carrier protein] reductase: fabG.
(4) 3-Hydroxyglutaryl-[acp] methyl ester <=> Enoylglutaryl-[acp] methyl ester. 3-Hydroxyglutaryl-[acp] methyl ester <=> Enoylglutaryl-[acp] methyl ester + H2O (R10117, EC 4.2.1.59). Catalysed by 3-hydroxyacyl-[acyl-carrier-protein] dehydratase: fabZ.
(5) Enoylglutaryl-[acp] methyl ester <=> Glutaryl-[acp] methyl ester. Reaction R10118. No gene is listed for this step.
(6) Glutaryl-[acp] methyl ester <=> 3-Ketopimeloyl-[acp] methyl ester. Glutaryl-[acp] methyl ester + Malonyl-[acyl-carrier protein] <=> 3-Ketopimeloyl-[acp] methyl ester + CO2 + Acyl-carrier protein (R10119, EC 2.3.1.179, 2.3.1.41). Catalysed by 3-oxoacyl-[acyl-carrier-protein] synthase I: fabB; 3-oxoacyl-[acyl-carrier-protein] synthase II: fabF.
(7) 3-Ketopimeloyl-[acp] methyl ester <=> 3-Hydroxypimeloyl-[acp] methyl ester. 3-Ketopimeloyl-[acp] methyl ester + NADPH + H+ <=> 3-Hydroxypimeloyl-[acp] methyl ester + NADP+ (R10120, EC 1.1.1.100). Catalysed by 3-oxoacyl-[acyl-carrier protein] reductase: fabG.
(8) 3-Hydroxypimeloyl-[acp] methyl ester <=> Enoylpimeloyl-[acp] methyl ester. 3-Hydroxypimeloyl-[acp] methyl ester <=> Enoylpimeloyl-[acp] methyl ester + H2O (R10121, EC 4.2.1.59). Catalysed by 3-hydroxyacyl-[acyl-carrier-protein] dehydratase: fabZ.
(9) Enoylpimeloyl-[acp] methyl ester <=> Pimeloyl-[acyl-carrier protein] methyl ester. Reaction R10122. No gene is listed for this step.
(10) Pimeloyl-[acyl-carrier protein] methyl ester <=> Pimeloyl-[acyl-carrier protein]. Pimeloyl-[acyl-carrier protein] methyl ester + H2O <=> Pimeloyl-[acyl-carrier protein] + Methanol (R09725, EC 3.1.1.85). Catalysed by pimeloyl-[acyl-carrier protein] methyl ester esterase: bioH (FBQ74_16745).

Reaction sequence 62 (genes listed for only part of it):
(1) GTP <=> Formamidopyrimidine nucleoside triphosphate. Reaction R00428 (folE), as in step 1 of reaction sequence 3.
(2) Formamidopyrimidine nucleoside triphosphate <=> 2,5-Diaminopyrimidine nucleoside triphosphate. Reaction R05046 (folE), as in step 2 of reaction sequence 3.
(3) 2,5-Diaminopyrimidine nucleoside triphosphate <=> 2,5-Diamino-6-(5'-triphosphoryl-3',4'-trihydroxy-2'-oxopentyl)-amino-4-oxopyrimidine. Reaction R05048 (folE), as in step 3 of reaction sequence 3.
(4) 2,5-Diamino-6-(5'-triphosphoryl-3',4'-trihydroxy-2'-oxopentyl)-amino-4-oxopyrimidine <=> 7,8-Dihydroneopterin 3'-triphosphate. Reaction R04639 (folE), as in step 4 of reaction sequence 3.
(5) 7,8-Dihydroneopterin 3'-triphosphate <=> 6-Carboxy-5,6,7,8-tetrahydropterin. Reaction R09959. No gene is listed for this step.
(6) 6-Carboxy-5,6,7,8-tetrahydropterin <=> 7-Carboxy-7-carbaguanine. 6-Carboxy-5,6,7,8-tetrahydropterin <=> 7-Carboxy-7-carbaguanine + Ammonia (R10002, EC 4.3.99.3). Catalysed by 7-carboxy-7-deazaguanine synthase: queE (FBQ74_11910).
(7) 7-Carboxy-7-carbaguanine <=> 7-Cyano-7-carbaguanine. 2 ATP + Ammonia + 7-Carboxy-7-carbaguanine <=> 2 AMP + 2 Diphosphate + 7-Cyano-7-carbaguanine (R09978, EC 6.3.4.20). Catalysed by 7-cyano-7-deazaguanine synthase: queC (FBQ74_11915).
(8) 7-Cyano-7-carbaguanine <=> 7-Aminomethyl-7-carbaguanine. 7-Aminomethyl-7-carbaguanine + 2 NADP+ <=> 7-Cyano-7-carbaguanine + 2 NADPH + 2 H+ (R07605, EC 1.7.1.13). Catalysed by 7-cyano-7-deazaguanine reductase: queF (FBQ74_13010).

Reaction sequence 63 (genes listed for only part of it):
(1) Sulfur-carrier protein <=> Adenylyl-[sulfur-carrier protein]. Reaction R07459. No gene is listed for this step.
(2) Adenylyl-[sulfur-carrier protein] <=> Thiocarboxy-[sulfur-carrier protein]. Reaction R07461. No gene is listed for this step.
(3) New starting compound: L-Tyrosine <=> Iminoglycine. L-Tyrosine + S-Adenosyl-L-methionine + Reduced acceptor <=> Iminoglycine + 4-Cresol + 5'-Deoxyadenosine + L-Methionine + Acceptor (R10246, EC 4.1.99.19). Catalysed by 2-iminoacetate synthase: thiH (FBQ74_00595).
(4) 1-Deoxy-D-xylulose 5-phosphate + Iminoglycine + Thiocarboxy-[sulfur-carrier protein] <=> 2-[(2R,5Z)-2-Carboxy-4-methylthiazol-5(2H)-ylidene]ethyl phosphate. 1-Deoxy-D-xylulose 5-phosphate + Iminoglycine + Thiocarboxy-[sulfur-carrier protein] <=> 2-[(2R,5Z)-2-Carboxy-4-methylthiazol-5(2H)-ylidene]ethyl phosphate + Sulfur-carrier protein + 2 H2O (R10247, EC 2.8.1.10). Catalysed by thiazole synthase: FBQ74_00600.
(5) 2-[(2R,5Z)-2-Carboxy-4-methylthiazol-5(2H)-ylidene]ethyl phosphate <=> 2-(2-Carboxy-4-methylthiazol-5-yl)ethyl phosphate. Reaction R09977. No gene is listed for this step.
(6) New starting compound: Aminoimidazole ribotide <=> 4-Amino-2-methyl-5-(phosphooxymethyl)pyrimidine. Aminoimidazole ribotide + S-Adenosyl-L-methionine <=> 4-Amino-2-methyl-5-(phosphooxymethyl)pyrimidine + 5'-Deoxyadenosine + L-Methionine + Formate + CO (R03472, EC 4.1.99.17). Catalysed by phosphomethylpyrimidine synthase: thiC (FBQ74_00620).
(7) 4-Amino-2-methyl-5-(phosphooxymethyl)pyrimidine <=> 4-Amino-5-hydroxymethyl-2-methylpyrimidine diphosphate. ATP + 4-Amino-2-methyl-5-(phosphooxymethyl)pyrimidine <=> ADP + 4-Amino-5-hydroxymethyl-2-methylpyrimidine diphosphate (R04509, EC 2.7.4.7). Catalysed by hydroxymethylpyrimidine kinase / phosphomethylpyrimidine kinase / thiamine-phosphate diphosphorylase: thiE (FBQ74_00615).
(8) 4-Amino-5-hydroxymethyl-2-methylpyrimidine diphosphate + 2-(2-Carboxy-4-methylthiazol-5-yl)ethyl phosphate <=> Thiamin monophosphate. 4-Amino-5-hydroxymethyl-2-methylpyrimidine diphosphate + 2-(2-Carboxy-4-methylthiazol-5-yl)ethyl phosphate <=> Thiamin monophosphate + Diphosphate + CO2 (R10712, EC 2.5.1.3). Catalysed by hydroxymethylpyrimidine kinase / phosphomethylpyrimidine kinase / thiamine-phosphate diphosphorylase: thiE.
(9) Thiamin monophosphate <=> Thiamin diphosphate. ATP + Thiamin monophosphate <=> ADP + Thiamin diphosphate (R00617, EC 2.7.4.16). Catalysed by thiamine-monophosphate kinase: thiL (FBQ74_05890).

Reaction sequence 64:
(1) L-Glutamine <=> Carbamoyl phosphate. 2 ATP + L-Glutamine + HCO3- + H2O <=> 2 ADP + Orthophosphate + L-Glutamate + Carbamoyl phosphate (R00575, EC 6.3.5.5). Catalysed by carbamoyl-phosphate synthase large subunit: carB (FBQ74_10890); carbamoyl-phosphate synthase small subunit: carA (FBQ74_10895).
(2) Carbamoyl phosphate <=> N-Carbamoyl-L-aspartate. Carbamoyl phosphate + L-Aspartate <=> Orthophosphate + N-Carbamoyl-L-aspartate (R01397, EC 2.1.3.2). Catalysed by aspartate carbamoyltransferase catalytic subunit: FBQ74_15710.
(3) N-Carbamoyl-L-aspartate <=> (S)-Dihydroorotate. (S)-Dihydroorotate + H2O <=> N-Carbamoyl-L-aspartate (R01993, EC 3.5.2.3). Catalysed by dihydroorotase: pyrC (FBQ74_01805).
(4) (S)-Dihydroorotate <=> Orotate. (S)-Dihydroorotate + Quinone <=> Orotate + Hydroquinone (R01868, EC 1.3.5.2). Catalysed by dihydroorotate dehydrogenase: pyrD (FBQ74_08245).
(5) Orotate + 5-Phospho-alpha-D-ribose 1-diphosphate <=> Orotidine 5'-phosphate. Orotidine 5'-phosphate + Diphosphate <=> Orotate + 5-Phospho-alpha-D-ribose 1-diphosphate (R01870, EC 2.4.2.10). Catalysed by orotate phosphoribosyltransferase: pyrE (FBQ74_17020).
(6) Orotidine 5'-phosphate <=> UMP. Orotidine 5'-phosphate <=> UMP + CO2 (R00965, EC 4.1.1.23). Catalysed by orotidine-5'-phosphate decarboxylase: pyrF (FBQ74_07875).

Reaction sequence 65 (genes listed for only part of it):
(1) L-Glutamate <=> N-Acetyl-L-glutamate. Acetyl-CoA + L-Glutamate <=> CoA + N-Acetyl-L-glutamate (R00259, EC 2.3.1.1). Catalysed by amino-acid N-acetyltransferase: FBQ74_15530.
(2) N-Acetyl-L-glutamate <=> N-Acetyl-L-glutamate 5-phosphate. ATP + N-Acetyl-L-glutamate <=> ADP + N-Acetyl-L-glutamate 5-phosphate (R02649, EC 2.7.2.8). Catalysed by acetylglutamate kinase: argB (FBQ74_15510).
(3) N-Acetyl-L-glutamate 5-phosphate <=> N-Acetyl-L-glutamate 5-semialdehyde. N-Acetyl-L-glutamate 5-semialdehyde + Orthophosphate + NADP+ <=> N-Acetyl-L-glutamate 5-phosphate + NADPH + H+ (R03443, EC 1.2.1.38). Catalysed by N-acetyl-gamma-glutamyl-phosphate reductase: argC (FBQ74_15505).
(4) N-Acetyl-L-glutamate 5-semialdehyde <=> N-Acetylornithine. N-Acetylornithine + 2-Oxoglutarate <=> N-Acetyl-L-glutamate 5-semialdehyde + L-Glutamate (R02283, EC 2.6.1.11). Catalysed by acetylornithine/N-succinyldiaminopimelate aminotransferase: FBQ74_15670.
(5) N-Acetylornithine + Carbamoyl phosphate <=> N-Acetyl-L-citrulline. Reaction R07245. No gene is listed for this step.
(6) N-Acetyl-L-citrulline <=> L-Citrulline. Reaction R09107. No gene is listed for this step.
(7) L-Citrulline + L-Aspartate <=> N-(L-Arginino)succinate. Reaction R01954 (FBQ74_15520), as in step 2 of reaction sequence 48.
(8) N-(L-Arginino)succinate <=> L-Arginine + Fumarate. Reaction R01086 (argH), as in step 3 of reaction sequence 48.

Reaction sequence 66 (genes listed for only part of it):
(1) UDP-N-acetyl-alpha-D-glucosamine <=> UDP-2-acetamido-2,6-dideoxy-beta-L-arabino-hexos-4-ulose. Reaction R09697. No gene is listed for this step.

This pathway is Metabolic pathways - Salinimonas iocasae.
KEGG pathway salk01100
